One subsystem of Model Exported from COBRA Toolbox (emilpaulitz/PCM), a genome-scale metabolic model of Arabidopsis thaliana: 32 reactions and 153 genes.

- Aspartate + Carbamoyl phosphate -> Orthophosphate + H+, proton + N-Carbamoyl-L-aspartate in the chloroplast. carbamoyl-phosphate:L-aspartate carbamoyltransferase (EC 2.1.3.2), encoded by lcl_JACEGQ020000001.1_prot_KAH8519071.1_1038.
- Adenosine 5-triphosphate + H+, proton + dTDP <-> Adenosine 5-diphosphate + dTTP in the chloroplast. ATP:dTDP phosphotransferase (EC 2.7.4.6), encoded by NDPK3 [At4g11010] or NDPK2 [At5g63310] or AT4G23900 [At4g23900].
- Adenosine 5-triphosphate + Uridine 5-phosphate <-> Adenosine 5-diphosphate + Uridine diphosphate in the chloroplast. ATP:UMP phosphotransferase (EC 2.7.4.14, 2.7.4.22), encoded by AT3G18680 [At3g18680].
- Adenosine 5-triphosphate + H+, proton + dCDP <-> Adenosine 5-diphosphate + dCTP in the chloroplast. ATP:dCDP phosphotransferase (EC 2.7.4.6), encoded by NDPK3 [At4g11010] or NDPK2 [At5g63310] or AT4G23900 [At4g23900].
- Adenosine 5-triphosphate + dUDP <-> Adenosine 5-diphosphate + dUTP in the chloroplast. ATP:dUDP phosphotransferase (EC 2.7.4.6), encoded by NDPK3 [At4g11010] or NDPK2 [At5g63310] or AT4G23900 [At4g23900].
- Adenosine 5-triphosphate + Cytidine 5-monophosphate <-> Adenosine 5-diphosphate + CDP in the chloroplast. ATP:CMP phosphotransferase (EC 2.7.4.14, 2.7.4.25), encoded by A0A699GDF5. Imported from aragem model, gpr from Uniprot
- Adenosine 5-triphosphate + CDP -> Adenosine 5-diphosphate + Cytidine triphosphate in the chloroplast. ATP:CDP phosphotransferase (EC 2.7.4.6), encoded by H0E87_022232.
- 3 H+, proton + CDP + Thioredoxin -> H2O, water + dCDP + Thioredoxin disulfide in the chloroplast. 2'-deoxycytidine diphosphate:oxidized-thioredoxin 2'-oxidoreductase (EC 1.17.4.1), no gene assigned. Evidence and GPR from Uniprot or BRENDA
- H2O, water + Cytidine 5-monophosphate -> Orthophosphate + Cytidine in the chloroplast. cytidine-5'-monophosphate phosphohydrolase (EC 3.1.3.5, 3.1.3.91), encoded by GRMZM2G044819_T01.CDS or GRMZM2G044819_T02.CDS or GRMZM2G044819_T03.CDS. Evidence and GPR from Uniprot or BRENDA
- Adenosine 5-triphosphate + Cytidine -> Adenosine 5-diphosphate + Cytidine 5-monophosphate + H+, proton in the chloroplast. ATP:cytidine 5'-phosphotransferase (EC 2.7.1.213, 2.7.1.48), encoded by UKL2 [At3g27190] or UK/UPRT1 [At5g40870]. Imported from aragem model, gpr from Uniprot
- Adenosine 5-triphosphate + H+, proton + dTMP -> Adenosine 5-diphosphate + dTDP in the chloroplast. ATP:dTMP phosphotransferase (EC 2.7.4.12, 2.7.4.9), no gene assigned. Imported from aragem model, gpr from Uniprot
- Adenosine 5-triphosphate + H+, proton + Deoxyuridine -> Adenosine 5-diphosphate + dUMP in the chloroplast. ATP:deoxyuridine 5'-phosphotransferase (EC 2.7.1.145, 2.7.1.21), no gene assigned. Imported from aragem model, gpr from Uniprot
- NADPH + H+, proton + 5,10-Methylenetetrahydrofolate + dUMP -> NADP+ + 5,6,7,8-Tetrahydrofolate + dTMP in the chloroplast. 5,10-methylenetetrahydrofolate,NADPH:dUMP C-methyltransferase (EC 2.1.1.148), encoded by GRMZM2G003109_T01.CDS or GRMZM2G161337_T02.CDS or GRMZM2G161337_T01.CDS or GRMZM2G161337_T03.CDS or AC206201.3_FGT004.CDS. Evidence and GPR from Uniprot or BRENDA
- NADP+ + 5,6-Dihydrouracil <-> NADPH + H+, proton + Uracil in the chloroplast. 5,6-Dihydrouracil:NADP+ oxidoreductase (EC 1.3.1.2), encoded by PYD1 [At3g17810].
- H2O, water + H+, proton + dUTP -> Diphosphate, Pyrophosphate + dUMP in the chloroplast. dUTP nucleotidohydrolase (EC 3.6.1.23), encoded by unknown gene. Evidence and GPR from Uniprot or BRENDA
- Diphosphate, Pyrophosphate + Uridine 5-phosphate <-> Uracil + 5-Phosphoribosyl 1-pyrophosphate in the chloroplast. UMP:diphosphate phospho-alpha-D-ribosyltransferase (EC 2.4.2.9), encoded by UPP [At3g53900].
- 2 H+, proton + Uracil + D-Ribose 5-phosphate <-> H2O, water + Pseudouridine 5'-phosphate in the chloroplast. uracil hydro-lyase (adding D-ribose 5-phosphate;pseudouridine-5'-phosphate-forming) (EC 4.2.1.70), encoded by Potri.013G154200 or Potri.009G048600 or Potri.002G014366 or Potri.005G199300 or Potri.002G014432 or Potri.005G247000 or Potri.001G254001. Evidence and GPR from Uniprot or BRENDA
- H2O, water + Uridine 5-phosphate -> Orthophosphate + Uridine in the chloroplast. uridine 5'-monophosphate phosphohydrolase (EC 3.1.3.5), encoded by GRMZM2G044819_T01.CDS or GRMZM2G044819_T02.CDS or GRMZM2G044819_T03.CDS. Evidence and GPR from Uniprot or BRENDA
- Adenosine 5-triphosphate + Uridine -> Adenosine 5-diphosphate + H+, proton + Uridine 5-phosphate in the chloroplast. ATP:uridine 5'-phosphotransferase (EC 2.7.1.213, 2.7.1.48), encoded by UKL2 [At3g27190] or UK/UPRT1 [At5g40870]. Imported from aragem model, gpr from Uniprot
- H2O, water + H+, proton + 3-Ureidopropionate -> CO2, carbon dioxide + Ammonia + beta-Alanine in the chloroplast. 3-ureidopropanoate amidohydrolase (EC 3.5.1.6), encoded by unknown gene. Evidence and GPR from Uniprot or BRENDA
- H2O, water + H+, proton + Cytidine -> Ammonia + Uridine in the chloroplast. cytidine aminohydrolase (EC 3.5.4.5), encoded by Potri.006G150600 or Potri.018G066400. Evidence and GPR from Uniprot or BRENDA
- Guanosine triphosphate + Uridine -> Guanosine diphosphate + H+, proton + Uridine 5-phosphate in the chloroplast. GTP:uridine 5'-phosphotransferase (EC 2.7.1.48), encoded by UKL2 [At3g27190] or UK/UPRT1 [At5g40870]. Imported from aragem model, gpr from Uniprot
- Formate + Uridine triphosphate + H+, proton -> H2O, water + CO2, carbon dioxide + dUTP in the chloroplast. UTP:formate 2'-oxidoreductase (EC 1.1.98.6), no gene assigned. Evidence and GPR from Uniprot or BRENDA
- H2O, water + dUTP -> Orthophosphate + H+, proton + dUDP in the chloroplast. dUTP nucleotidohydrolase (EC 3.6.1.39), encoded by GRMZM2G175867_T02.CDS or GRMZM2G127230_T02.CDS or GRMZM2G110408_T01.CDS or GRMZM2G162529_T01.CDS or GRMZM2G460396_T01.CDS or GRMZM2G373175_T01.CDS or GRMZM5G866100_T01.CDS or GRMZM2G116634_T01.CDS or GRMZM2G448389_T01.CDS or GRMZM2G113093_T02.CDS or GRMZM2G035338_T02.CDS or GRMZM2G432390_T01.CDS or GRMZM2G113093_T01.CDS or GRMZM2G320325_T02.CDS or GRMZM2G162800_T01.CDS or GRMZM2G163193_T01.CDS or GRMZM2G163193_T04.CDS or GRMZM2G126361_T01.CDS or GRMZM2G373175_T02.CDS or GRMZM2G162800_T02.CDS or GRMZM2G419806_T02.CDS or GRMZM2G142383_T01.CDS or GRMZM2G111511_T01.CDS or GRMZM2G111511_T02.CDS or GRMZM2G069422_T01.CDS or GRMZM2G111511_T03.CDS or GRMZM2G156158_T01.CDS or GRMZM2G320325_T01.CDS or GRMZM2G164649_T03.CDS or GRMZM2G062854_T01.CDS or GRMZM2G320325_T03.CDS or GRMZM2G162968_T01.CDS or GRMZM2G016602_T03.CDS or GRMZM2G087598_T02.CDS or GRMZM2G043453_T02.CDS or GRMZM2G016602_T02.CDS or GRMZM2G389118_T01.CDS or GRMZM2G387383_T01.CDS or GRMZM2G156158_T02.CDS or GRMZM2G175867_T01.CDS or GRMZM5G868168_T03.CDS or GRMZM2G177070_T01.CDS or GRMZM2G113056_T02.CDS or GRMZM2G069422_T02.CDS or GRMZM2G130121_T01.CDS or GRMZM2G072865_T06.CDS or GRMZM2G448142_T01.CDS or GRMZM2G072865_T02.CDS or GRMZM2G385622_T01.CDS or GRMZM2G158024_T02.CDS or GRMZM2G463280_T01.CDS or GRMZM2G156158_T03.CDS or GRMZM2G127230_T01.CDS or GRMZM2G111511_T04.CDS or GRMZM2G463280_T02.CDS or GRMZM2G074103_T02.CDS or GRMZM2G149567_T02.CDS or GRMZM2G058954_T01.CDS or GRMZM5G868168_T01.CDS or GRMZM2G142383_T02.CDS or GRMZM2G074103_T01.CDS or GRMZM2G003984_T01.CDS or GRMZM2G164649_T04.CDS or GRMZM2G351125_T01.CDS or GRMZM2G072865_T04.CDS or GRMZM2G164649_T02.CDS or GRMZM2G009443_T01.CDS or GRMZM2G156069_T01.CDS or GRMZM2G074103_T03.CDS or GRMZM2G074103_T04.CDS or GRMZM2G123922_T01.CDS or GRMZM2G172230_T01.CDS or GRMZM2G158024_T01.CDS or GRMZM2G001084_T01.CDS or GRMZM2G111511_T05.CDS or GRMZM2G016602_T01.CDS or GRMZM2G163193_T02.CDS or GRMZM2G128434_T01.CDS or GRMZM2G448142_T03.CDS or GRMZM2G113056_T01.CDS or GRMZM2G119345_T02.CDS or GRMZM2G164649_T01.CDS or GRMZM2G004040_T01.CDS or GRMZM2G072865_T01.CDS or GRMZM2G162529_T02.CDS or GRMZM2G087598_T03.CDS or GRMZM2G419806_T03.CDS or GRMZM2G126361_T02.CDS or GRMZM2G110408_T02.CDS or GRMZM2G164835_T01.CDS or GRMZM2G072865_T03.CDS or GRMZM2G399212_T01.CDS or GRMZM2G110408_T03.CDS or GRMZM5G868168_T04.CDS or GRMZM2G035338_T01.CDS or GRMZM2G026024_T01.CDS or GRMZM2G048836_T01.CDS or GRMZM2G016602_T04.CDS or GRMZM2G011319_T01.CDS or GRMZM2G348956_T01.CDS or GRMZM2G147819_T01.CDS or GRMZM2G126361_T03.CDS or GRMZM2G444034_T01.CDS or GRMZM2G077361_T01.CDS or GRMZM5G868168_T02.CDS or GRMZM2G162800_T03.CDS or GRMZM2G448142_T02.CDS or GRMZM2G149567_T01.CDS or GRMZM2G419806_T01.CDS or GRMZM2G163193_T03.CDS or GRMZM2G119345_T01.CDS or GRMZM2G011319_T02.CDS or GRMZM2G302233_T01.CDS or GRMZM2G162282_T01.CDS or GRMZM5G808402_T01.CDS or GRMZM2G105570_T01.CDS or GRMZM2G116634_T02.CDS or GRMZM2G072865_T05.CDS or GRMZM2G043453_T01.CDS or GRMZM2G087598_T01.CDS or GRMZM2G026024_T02.CDS. Evidence and GPR from Uniprot or BRENDA
- Adenosine 5-triphosphate + H+, proton + Pseudouridine -> Adenosine 5-diphosphate + Pseudouridine 5'-phosphate in the chloroplast. ATP:pseudouridine 5'-phosphotransferase (EC 2.7.1.83), encoded by Potri.004G151600 or Potri.004G152100. Evidence and GPR from Uniprot or BRENDA
- H2O, water + H+, proton + Deoxycytidine -> Ammonia + Deoxyuridine in the chloroplast. deoxycytidine aminohydrolase (EC 3.5.4.5), encoded by Potri.006G150600 or Potri.018G066400. Evidence and GPR from Uniprot or BRENDA
- H2O, water + H+, proton + dCMP -> Ammonia + dUMP in the chloroplast. dCMP aminohydrolase (EC 3.5.4.12), encoded by Potri.012G097800 or Potri.015G096400. Evidence and GPR from Uniprot or BRENDA
- H2O, water + 5,6-Dihydrouracil <-> 3-Ureidopropionate in the chloroplast. 5,6-dihydrouracil amidohydrolase (EC 3.5.2.2), encoded by unknown gene. Evidence and GPR from Uniprot or BRENDA
- H2O, water + dCTP -> Ammonia + 3 H+, proton + dUTP in the chloroplast. dCTP aminohydrolase (EC 3.5.4.13), no gene assigned. Evidence and GPR from Uniprot or BRENDA
- Guanosine triphosphate + Cytidine -> Guanosine diphosphate + Cytidine 5-monophosphate + H+, proton in the chloroplast. GTP:cytidine 5'-phosphotransferase (EC 2.7.1.48), encoded by UKL2 [At3g27190] or UK/UPRT1 [At5g40870]. Imported from aragem model, gpr from Uniprot
- Adenosine 5-triphosphate + Uridine diphosphate -> Adenosine 5-diphosphate + Uridine triphosphate in the chloroplast. ATP:UDP phosphotransferase (EC 2.7.4.6), encoded by H0E87_022232.
- Uridine diphosphate + Thioredoxin -> H2O, water + dUDP + Thioredoxin disulfide in the chloroplast. 2'-deoxyuridine 5'-diphosphate:oxidized-thioredoxin 2'-oxidoreductase (EC 1.17.4.1), no gene assigned. Evidence and GPR from Uniprot or BRENDA

Genes: H0E87_022232, lcl_JACEGQ020000001.1_prot_KAH8519071.1_1038, AT3G18680, UKL2, UK/UPRT1, NDPK3, NDPK2, AT4G23900, A0A699GDF5, UPP, PYD1, GRMZM2G044819_T01.CDS, GRMZM2G044819_T02.CDS, GRMZM2G044819_T03.CDS, GRMZM2G175867_T02.CDS, GRMZM2G127230_T02.CDS, GRMZM2G110408_T01.CDS, GRMZM2G162529_T01.CDS, GRMZM2G460396_T01.CDS, GRMZM2G373175_T01.CDS, GRMZM5G866100_T01.CDS, GRMZM2G116634_T01.CDS, GRMZM2G448389_T01.CDS, GRMZM2G113093_T02.CDS, GRMZM2G035338_T02.CDS, GRMZM2G432390_T01.CDS, GRMZM2G113093_T01.CDS, GRMZM2G320325_T02.CDS, GRMZM2G162800_T01.CDS, GRMZM2G163193_T01.CDS, GRMZM2G163193_T04.CDS, GRMZM2G126361_T01.CDS, GRMZM2G373175_T02.CDS, GRMZM2G162800_T02.CDS, GRMZM2G419806_T02.CDS, GRMZM2G142383_T01.CDS, GRMZM2G111511_T01.CDS, GRMZM2G111511_T02.CDS, GRMZM2G069422_T01.CDS, GRMZM2G111511_T03.CDS, GRMZM2G156158_T01.CDS, GRMZM2G320325_T01.CDS, GRMZM2G164649_T03.CDS, GRMZM2G062854_T01.CDS, GRMZM2G320325_T03.CDS, GRMZM2G162968_T01.CDS, GRMZM2G016602_T03.CDS, GRMZM2G087598_T02.CDS, GRMZM2G043453_T02.CDS, GRMZM2G016602_T02.CDS, GRMZM2G389118_T01.CDS, GRMZM2G387383_T01.CDS, GRMZM2G156158_T02.CDS, GRMZM2G175867_T01.CDS, GRMZM5G868168_T03.CDS, GRMZM2G177070_T01.CDS, GRMZM2G113056_T02.CDS, GRMZM2G069422_T02.CDS, GRMZM2G130121_T01.CDS, GRMZM2G072865_T06.CDS, GRMZM2G448142_T01.CDS, GRMZM2G072865_T02.CDS, GRMZM2G385622_T01.CDS, GRMZM2G158024_T02.CDS, GRMZM2G463280_T01.CDS, GRMZM2G156158_T03.CDS, GRMZM2G127230_T01.CDS, GRMZM2G111511_T04.CDS, GRMZM2G463280_T02.CDS, GRMZM2G074103_T02.CDS, GRMZM2G149567_T02.CDS, GRMZM2G058954_T01.CDS, GRMZM5G868168_T01.CDS, GRMZM2G142383_T02.CDS, GRMZM2G074103_T01.CDS, GRMZM2G003984_T01.CDS, GRMZM2G164649_T04.CDS, GRMZM2G351125_T01.CDS, GRMZM2G072865_T04.CDS, GRMZM2G164649_T02.CDS, GRMZM2G009443_T01.CDS, GRMZM2G156069_T01.CDS, GRMZM2G074103_T03.CDS, GRMZM2G074103_T04.CDS, GRMZM2G123922_T01.CDS, GRMZM2G172230_T01.CDS, GRMZM2G158024_T01.CDS, GRMZM2G001084_T01.CDS, GRMZM2G111511_T05.CDS, GRMZM2G016602_T01.CDS, GRMZM2G163193_T02.CDS, GRMZM2G128434_T01.CDS, GRMZM2G448142_T03.CDS, GRMZM2G113056_T01.CDS, GRMZM2G119345_T02.CDS, GRMZM2G164649_T01.CDS, GRMZM2G004040_T01.CDS, GRMZM2G072865_T01.CDS, GRMZM2G162529_T02.CDS, GRMZM2G087598_T03.CDS, GRMZM2G419806_T03.CDS, GRMZM2G126361_T02.CDS, GRMZM2G110408_T02.CDS, GRMZM2G164835_T01.CDS, GRMZM2G072865_T03.CDS, GRMZM2G399212_T01.CDS, GRMZM2G110408_T03.CDS, GRMZM5G868168_T04.CDS, GRMZM2G035338_T01.CDS, GRMZM2G026024_T01.CDS, GRMZM2G048836_T01.CDS, GRMZM2G016602_T04.CDS, GRMZM2G011319_T01.CDS, GRMZM2G348956_T01.CDS, GRMZM2G147819_T01.CDS, GRMZM2G126361_T03.CDS, GRMZM2G444034_T01.CDS, GRMZM2G077361_T01.CDS, GRMZM5G868168_T02.CDS, GRMZM2G162800_T03.CDS, GRMZM2G448142_T02.CDS, GRMZM2G149567_T01.CDS, GRMZM2G419806_T01.CDS, GRMZM2G163193_T03.CDS, GRMZM2G119345_T01.CDS, GRMZM2G011319_T02.CDS, GRMZM2G302233_T01.CDS, GRMZM2G162282_T01.CDS, GRMZM5G808402_T01.CDS, GRMZM2G105570_T01.CDS, GRMZM2G116634_T02.CDS, GRMZM2G072865_T05.CDS, GRMZM2G043453_T01.CDS, GRMZM2G087598_T01.CDS, GRMZM2G026024_T02.CDS, GRMZM2G003109_T01.CDS, GRMZM2G161337_T02.CDS, GRMZM2G161337_T01.CDS, GRMZM2G161337_T03.CDS, AC206201.3_FGT004.CDS, Potri.006G150600, Potri.018G066400, Potri.004G151600, Potri.004G152100, Potri.013G154200, Potri.009G048600, Potri.002G014366, Potri.005G199300, Potri.002G014432, Potri.005G247000, Potri.001G254001, Potri.012G097800, Potri.015G096400

Subsystem: Pyrimidine metabolism